One subsystem of GCF_009874155.1 (pascalaldo/bigg_models_data), a genome-scale metabolic model of an organism or community that the file does not name: 5 reactions and 1 gene.
The model file names no subsystems; reactions are grouped by the subsystem or pathway that their identifiers have in BiGG, VMH, KEGG or MetaCyc, so a group may be only a fragment of its pathway.

1. Beta Alaninamide amidohydrolase
   Beta Alaninamide + H2O => Beta-Alanine + Ammonium  (cytosol)
   Genes: CLOINNGCF_009874155_11695

2. Beta alanine L alanine dipeptidase
   Beta alanylL alanine + H2O => D-Alanine + L-Alanine  (cytosol)
   Genes: CLOINNGCF_009874155_11695

3. Beta alanine beta alanine dipeptidase
   Beta alanyl beta alanine + H2O => 2 D-Alanine  (cytosol)
   Genes: CLOINNGCF_009874155_11695

4. Beta alanine L glycine dipeptidase
   Beta alanylL glycine + H2O => D-Alanine + Glycine  (cytosol)
   Genes: CLOINNGCF_009874155_11695

5. Beta alanine L leucine dipeptidase
   Beta alanylL leucine + H2O => D-Alanine + L-Leucine  (cytosol)
   Genes: CLOINNGCF_009874155_11695

Subsystem: Alternate Carbon and Nitrogen source, Dipeptide Metabolism